Fatty acid metabolism - Salmonella enterica subsp. enterica serovar Typhimurium U288
KEGG pathway setu01212
Organism: Salmonella enterica subsp. enterica serovar Typhimurium U288 (Prokaryotes > Bacteria > Enterobacteria > Salmonella)
Genes are placed on KEGG's reference pathway by orthology. The organism may not use every step.
Only part of this genome's gene assignments is listed here.
Class: Pathway map

[Fatty acid biosynthesis, elongation (module M00083, complete in this genome)]
1) Acetyl-[acyl-carrier protein] + Malonyl-[acyl-carrier protein] => Acetoacetyl-[acp]. Acetyl-[acyl-carrier protein] + Malonyl-[acyl-carrier protein] <=> Acetoacetyl-[acp] + CO2 + Acyl-carrier protein (R04355, EC 2.3.1.179, 2.3.1.41). Catalysed by 3-oxoacyl-[acyl-carrier-protein] synthase I: STU288_08275; 3-oxoacyl-[acyl-carrier-protein] synthase II: STU288_02315.
2) Acetoacetyl-[acp] => (3R)-3-Hydroxybutanoyl-[acyl-carrier protein]. (3R)-3-Hydroxybutanoyl-[acyl-carrier protein] + NADP+ <=> Acetoacetyl-[acp] + NADPH + H+ (R04533, EC 1.1.1.100). Catalysed by 3-oxoacyl-[acyl-carrier protein] reductase: fabG (STU288_02305).
3) (3R)-3-Hydroxybutanoyl-[acyl-carrier protein] => But-2-enoyl-[acyl-carrier protein]. (3R)-3-Hydroxybutanoyl-[acyl-carrier protein] <=> But-2-enoyl-[acyl-carrier protein] + H2O (R04428, EC 4.2.1.59). Catalysed by 3-hydroxyacyl-[acyl-carrier protein] dehydratase / trans-2-decenoyl-[acyl-carrier protein] isomerase: STU288_01680; 3-hydroxyacyl-[acyl-carrier-protein] dehydratase: fabZ (STU288_01145).
4) But-2-enoyl-[acyl-carrier protein] => Butyryl-[acp]. Butyryl-[acp] + NAD+ <=> But-2-enoyl-[acyl-carrier protein] + NADH + H+ (R04429, EC 1.3.1.9). Catalysed by enoyl-[acyl-carrier protein] reductase I: STU288_04870. Alternatively: Butyryl-[acp] + NADP+ <=> But-2-enoyl-[acyl-carrier protein] + NADPH + H+ (R04430, EC 1.3.1.10). Catalysed by enoyl-[acyl-carrier protein] reductase I: STU288_04870.
5) Butyryl-[acp] + Malonyl-[acyl-carrier protein] => 3-Oxohexanoyl-[acp]. Butyryl-[acp] + Malonyl-[acyl-carrier protein] <=> 3-Oxohexanoyl-[acp] + CO2 + Acyl-carrier protein (R04952, EC 2.3.1.179, 2.3.1.41). Catalysed by 3-oxoacyl-[acyl-carrier-protein] synthase I: STU288_08275; 3-oxoacyl-[acyl-carrier-protein] synthase II: STU288_02315.
6) 3-Oxohexanoyl-[acp] => (3R)-3-Hydroxyhexanoyl-[acyl-carrier protein]. (3R)-3-Hydroxyhexanoyl-[acyl-carrier protein] + NADP+ <=> 3-Oxohexanoyl-[acp] + NADPH + H+ (R04953, EC 1.1.1.100). Catalysed by 3-oxoacyl-[acyl-carrier protein] reductase: fabG.
7) (3R)-3-Hydroxyhexanoyl-[acyl-carrier protein] => trans-Hex-2-enoyl-[acp]. (3R)-3-Hydroxyhexanoyl-[acyl-carrier protein] <=> trans-Hex-2-enoyl-[acp] + H2O (R04954, EC 4.2.1.59). Catalysed by 3-hydroxyacyl-[acyl-carrier protein] dehydratase / trans-2-decenoyl-[acyl-carrier protein] isomerase: STU288_01680; 3-hydroxyacyl-[acyl-carrier-protein] dehydratase: fabZ.
8) trans-Hex-2-enoyl-[acp] => Hexanoyl-[acp]. Hexanoyl-[acp] + NAD+ <=> trans-Hex-2-enoyl-[acp] + NADH + H+ (R04955, EC 1.3.1.9). Catalysed by enoyl-[acyl-carrier protein] reductase I: STU288_04870. Alternatively: Hexanoyl-[acp] + NADP+ <=> trans-Hex-2-enoyl-[acp] + NADPH + H+ (R04956, EC 1.3.1.10). Catalysed by enoyl-[acyl-carrier protein] reductase I: STU288_04870.
9) Hexanoyl-[acp] + Malonyl-[acyl-carrier protein] => 3-Oxooctanoyl-[acp]. Hexanoyl-[acp] + Malonyl-[acyl-carrier protein] <=> 3-Oxooctanoyl-[acp] + CO2 + Acyl-carrier protein (R04957, EC 2.3.1.179, 2.3.1.41). Catalysed by 3-oxoacyl-[acyl-carrier-protein] synthase I: STU288_08275; 3-oxoacyl-[acyl-carrier-protein] synthase II: STU288_02315.
10) 3-Oxooctanoyl-[acp] => (3R)-3-Hydroxyoctanoyl-[acyl-carrier protein]. (3R)-3-Hydroxyoctanoyl-[acyl-carrier protein] + NADP+ <=> 3-Oxooctanoyl-[acp] + NADPH + H+ (R04536, EC 1.1.1.100). Catalysed by 3-oxoacyl-[acyl-carrier protein] reductase: fabG.
11) (3R)-3-Hydroxyoctanoyl-[acyl-carrier protein] => trans-Oct-2-enoyl-[acp]. (3R)-3-Hydroxyoctanoyl-[acyl-carrier protein] <=> trans-Oct-2-enoyl-[acp] + H2O (R04537, EC 4.2.1.59). Catalysed by 3-hydroxyacyl-[acyl-carrier protein] dehydratase / trans-2-decenoyl-[acyl-carrier protein] isomerase: STU288_01680; 3-hydroxyacyl-[acyl-carrier-protein] dehydratase: fabZ.
12) trans-Oct-2-enoyl-[acp] => Octanoyl-[acp]. Octanoyl-[acp] + NAD+ <=> trans-Oct-2-enoyl-[acp] + NADH + H+ (R04958, EC 1.3.1.9). Catalysed by enoyl-[acyl-carrier protein] reductase I: STU288_04870. Alternatively: Octanoyl-[acp] + NADP+ <=> trans-Oct-2-enoyl-[acp] + NADPH + H+ (R04959, EC 1.3.1.10). Catalysed by enoyl-[acyl-carrier protein] reductase I: STU288_04870.
13) Octanoyl-[acp] + Malonyl-[acyl-carrier protein] => 3-Oxodecanoyl-[acp]. Octanoyl-[acp] + Malonyl-[acyl-carrier protein] <=> 3-Oxodecanoyl-[acp] + CO2 + Acyl-carrier protein (R04960, EC 2.3.1.179, 2.3.1.41). Catalysed by 3-oxoacyl-[acyl-carrier-protein] synthase I: STU288_08275; 3-oxoacyl-[acyl-carrier-protein] synthase II: STU288_02315.
14) 3-Oxodecanoyl-[acp] => (3R)-3-Hydroxydecanoyl-[acyl-carrier protein]. (3R)-3-Hydroxydecanoyl-[acyl-carrier protein] + NADP+ <=> 3-Oxodecanoyl-[acp] + NADPH (R04534, EC 1.1.1.100). Catalysed by 3-oxoacyl-[acyl-carrier protein] reductase: fabG.
15) (3R)-3-Hydroxydecanoyl-[acyl-carrier protein] => trans-Dec-2-enoyl-[acp]. (3R)-3-Hydroxydecanoyl-[acyl-carrier protein] <=> trans-Dec-2-enoyl-[acp] + H2O (R04535, EC 4.2.1.59). Catalysed by 3-hydroxyacyl-[acyl-carrier protein] dehydratase / trans-2-decenoyl-[acyl-carrier protein] isomerase: STU288_01680; 3-hydroxyacyl-[acyl-carrier-protein] dehydratase: fabZ.
16) trans-Dec-2-enoyl-[acp] => Decanoyl-[acp]. Decanoyl-[acp] + NAD+ <=> trans-Dec-2-enoyl-[acp] + NADH + H+ (R04961, EC 1.3.1.9). Catalysed by enoyl-[acyl-carrier protein] reductase I: STU288_04870. Alternatively: Decanoyl-[acp] + NADP+ <=> trans-Dec-2-enoyl-[acp] + NADPH + H+ (R04962, EC 1.3.1.10). Catalysed by enoyl-[acyl-carrier protein] reductase I: STU288_04870.
17) Decanoyl-[acp] + Malonyl-[acyl-carrier protein] => 3-Oxododecanoyl-[acp]. Decanoyl-[acp] + Malonyl-[acyl-carrier protein] <=> 3-Oxododecanoyl-[acp] + CO2 + Acyl-carrier protein (R04963, EC 2.3.1.179, 2.3.1.41). Catalysed by 3-oxoacyl-[acyl-carrier-protein] synthase I: STU288_08275; 3-oxoacyl-[acyl-carrier-protein] synthase II: STU288_02315.
18) 3-Oxododecanoyl-[acp] => (3R)-3-Hydroxydodecanoyl-[acyl-carrier protein]. (3R)-3-Hydroxydodecanoyl-[acyl-carrier protein] + NADP+ <=> 3-Oxododecanoyl-[acp] + NADPH + H+ (R04964, EC 1.1.1.100). Catalysed by 3-oxoacyl-[acyl-carrier protein] reductase: fabG.
19) (3R)-3-Hydroxydodecanoyl-[acyl-carrier protein] => trans-Dodec-2-enoyl-[acp]. (3R)-3-Hydroxydodecanoyl-[acyl-carrier protein] <=> trans-Dodec-2-enoyl-[acp] + H2O (R04965, EC 4.2.1.59). Catalysed by 3-hydroxyacyl-[acyl-carrier protein] dehydratase / trans-2-decenoyl-[acyl-carrier protein] isomerase: STU288_01680; 3-hydroxyacyl-[acyl-carrier-protein] dehydratase: fabZ.
20) trans-Dodec-2-enoyl-[acp] => Dodecanoyl-[acyl-carrier protein]. Dodecanoyl-[acyl-carrier protein] + NAD+ <=> trans-Dodec-2-enoyl-[acp] + NADH + H+ (R04724, EC 1.3.1.9). Catalysed by enoyl-[acyl-carrier protein] reductase I: STU288_04870. Alternatively: Dodecanoyl-[acyl-carrier protein] + NADP+ <=> trans-Dodec-2-enoyl-[acp] + NADPH + H+ (R04725, EC 1.3.1.10). Catalysed by enoyl-[acyl-carrier protein] reductase I: STU288_04870.
21) Dodecanoyl-[acyl-carrier protein] + Malonyl-[acyl-carrier protein] => 3-Oxotetradecanoyl-[acp]. Dodecanoyl-[acyl-carrier protein] + Malonyl-[acyl-carrier protein] <=> 3-Oxotetradecanoyl-[acp] + CO2 + Acyl-carrier protein (R04726, EC 2.3.1.179, 2.3.1.41). Catalysed by 3-oxoacyl-[acyl-carrier-protein] synthase I: STU288_08275; 3-oxoacyl-[acyl-carrier-protein] synthase II: STU288_02315.
22) 3-Oxotetradecanoyl-[acp] => (3R)-3-Hydroxytetradecanoyl-[acyl-carrier protein]. (3R)-3-Hydroxytetradecanoyl-[acyl-carrier protein] + NADP+ <=> 3-Oxotetradecanoyl-[acp] + NADPH + H+ (R04566, EC 1.1.1.100). Catalysed by 3-oxoacyl-[acyl-carrier protein] reductase: fabG.
23) (3R)-3-Hydroxytetradecanoyl-[acyl-carrier protein] => trans-Tetradec-2-enoyl-[acp]. (3R)-3-Hydroxytetradecanoyl-[acyl-carrier protein] <=> trans-Tetradec-2-enoyl-[acp] + H2O (R04568, EC 4.2.1.59). Catalysed by 3-hydroxyacyl-[acyl-carrier protein] dehydratase / trans-2-decenoyl-[acyl-carrier protein] isomerase: STU288_01680; 3-hydroxyacyl-[acyl-carrier-protein] dehydratase: fabZ.
24) trans-Tetradec-2-enoyl-[acp] => Tetradecanoyl-[acp]. Tetradecanoyl-[acp] + NAD+ <=> trans-Tetradec-2-enoyl-[acp] + NADH + H+ (R04966, EC 1.3.1.9). Catalysed by enoyl-[acyl-carrier protein] reductase I: STU288_04870. Alternatively: Tetradecanoyl-[acp] + NADP+ <=> trans-Tetradec-2-enoyl-[acp] + NADPH + H+ (R04967, EC 1.3.1.10). Catalysed by enoyl-[acyl-carrier protein] reductase I: STU288_04870.
25) Tetradecanoyl-[acp] + Malonyl-[acyl-carrier protein] => 3-Oxohexadecanoyl-[acp]. Tetradecanoyl-[acp] + Malonyl-[acyl-carrier protein] <=> 3-Oxohexadecanoyl-[acp] + CO2 + Acyl-carrier protein (R04968, EC 2.3.1.179, 2.3.1.41). Catalysed by 3-oxoacyl-[acyl-carrier-protein] synthase I: STU288_08275; 3-oxoacyl-[acyl-carrier-protein] synthase II: STU288_02315.
26) 3-Oxohexadecanoyl-[acp] => (3R)-3-Hydroxypalmitoyl-[acyl-carrier protein]. (3R)-3-Hydroxypalmitoyl-[acyl-carrier protein] + NADP+ <=> 3-Oxohexadecanoyl-[acp] + NADPH + H+ (R04543, EC 1.1.1.100). Catalysed by 3-oxoacyl-[acyl-carrier protein] reductase: fabG.
27) (3R)-3-Hydroxypalmitoyl-[acyl-carrier protein] => trans-Hexadec-2-enoyl-[acp]. (3R)-3-Hydroxypalmitoyl-[acyl-carrier protein] <=> trans-Hexadec-2-enoyl-[acp] + H2O (R04544, EC 4.2.1.59). Catalysed by 3-hydroxyacyl-[acyl-carrier protein] dehydratase / trans-2-decenoyl-[acyl-carrier protein] isomerase: STU288_01680; 3-hydroxyacyl-[acyl-carrier-protein] dehydratase: fabZ.
28) trans-Hexadec-2-enoyl-[acp] => Hexadecanoyl-[acp]. Hexadecanoyl-[acp] + NAD+ <=> trans-Hexadec-2-enoyl-[acp] + NADH + H+ (R04969, EC 1.3.1.9). Catalysed by enoyl-[acyl-carrier protein] reductase I: STU288_04870. Alternatively: Hexadecanoyl-[acp] + NADP+ <=> trans-Hexadec-2-enoyl-[acp] + NADPH + H+ (R04970, EC 1.3.1.10). Catalysed by enoyl-[acyl-carrier protein] reductase I: STU288_04870.

[beta-Oxidation (module M00087, complete in this genome)]
1) Palmitoyl-CoA => trans-Hexadec-2-enoyl-CoA. Palmitoyl-CoA + FAD <=> trans-Hexadec-2-enoyl-CoA + FADH2 (R01279, EC 1.3.8.7, 1.3.99.-). Catalysed by acyl-CoA dehydrogenase: STU288_10115; acyl-CoA dehydrogenase: fadE (STU288_13175).
2) trans-Hexadec-2-enoyl-CoA <=> (S)-3-Hydroxyhexadecanoyl-CoA. (S)-3-Hydroxyhexadecanoyl-CoA <=> trans-Hexadec-2-enoyl-CoA + H2O (R04738, EC 4.2.1.17). Catalysed by 3-hydroxyacyl-CoA dehydrogenase / enoyl-CoA hydratase / 3-hydroxybutyryl-CoA epimerase: fadJ (STU288_08325); 3-hydroxyacyl-CoA dehydrogenase / enoyl-CoA hydratase / 3-hydroxybutyryl-CoA epimerase / enoyl-CoA isomerase: fadB (STU288_20080).
3) (S)-3-Hydroxyhexadecanoyl-CoA <=> 3-Oxopalmitoyl-CoA. (S)-3-Hydroxyhexadecanoyl-CoA + NAD+ <=> 3-Oxopalmitoyl-CoA + NADH + H+ (R04737, EC 1.1.1.35). Catalysed by 3-hydroxyacyl-CoA dehydrogenase / enoyl-CoA hydratase / 3-hydroxybutyryl-CoA epimerase: fadJ; 3-hydroxyacyl-CoA dehydrogenase / enoyl-CoA hydratase / 3-hydroxybutyryl-CoA epimerase / enoyl-CoA isomerase: fadB.
4) 3-Oxopalmitoyl-CoA <=> Tetradecanoyl-CoA + Acetyl-CoA. Tetradecanoyl-CoA + Acetyl-CoA <=> CoA + 3-Oxopalmitoyl-CoA (R03991, EC 2.3.1.16). Catalysed by acetyl-CoA acyltransferase: fadI (STU288_08330), fadA (STU288_20075).
5) Tetradecanoyl-CoA => trans-Tetradec-2-enoyl-CoA. Tetradecanoyl-CoA + FAD <=> trans-Tetradec-2-enoyl-CoA + FADH2 (R03990, EC 1.3.8.7, 1.3.99.-). Catalysed by acyl-CoA dehydrogenase: STU288_10115; acyl-CoA dehydrogenase: fadE.
6) trans-Tetradec-2-enoyl-CoA <=> (S)-3-Hydroxytetradecanoyl-CoA. (S)-3-Hydroxytetradecanoyl-CoA <=> trans-Tetradec-2-enoyl-CoA + H2O (R04740, EC 4.2.1.17). Catalysed by 3-hydroxyacyl-CoA dehydrogenase / enoyl-CoA hydratase / 3-hydroxybutyryl-CoA epimerase: fadJ; 3-hydroxyacyl-CoA dehydrogenase / enoyl-CoA hydratase / 3-hydroxybutyryl-CoA epimerase / enoyl-CoA isomerase: fadB.
7) (S)-3-Hydroxytetradecanoyl-CoA <=> 3-Oxotetradecanoyl-CoA. (S)-3-Hydroxytetradecanoyl-CoA + NAD+ <=> 3-Oxotetradecanoyl-CoA + NADH (R04739, EC 1.1.1.35). Catalysed by 3-hydroxyacyl-CoA dehydrogenase / enoyl-CoA hydratase / 3-hydroxybutyryl-CoA epimerase: fadJ; 3-hydroxyacyl-CoA dehydrogenase / enoyl-CoA hydratase / 3-hydroxybutyryl-CoA epimerase / enoyl-CoA isomerase: fadB.
8) 3-Oxotetradecanoyl-CoA <=> Lauroyl-CoA + Acetyl-CoA. Lauroyl-CoA + Acetyl-CoA <=> CoA + 3-Oxotetradecanoyl-CoA (R03858, EC 2.3.1.16). Catalysed by acetyl-CoA acyltransferase: fadI, fadA.
9) Lauroyl-CoA => 2-trans-Dodecenoyl-CoA. Lauroyl-CoA + FAD <=> 2-trans-Dodecenoyl-CoA + FADH2 (R03857, EC 1.3.8.7, 1.3.99.-). Catalysed by acyl-CoA dehydrogenase: STU288_10115; acyl-CoA dehydrogenase: fadE.
10) 2-trans-Dodecenoyl-CoA <=> (S)-3-Hydroxydodecanoyl-CoA. (S)-3-Hydroxydodecanoyl-CoA <=> 2-trans-Dodecenoyl-CoA + H2O (R04170, EC 4.2.1.17). Catalysed by 3-hydroxyacyl-CoA dehydrogenase / enoyl-CoA hydratase / 3-hydroxybutyryl-CoA epimerase: fadJ; 3-hydroxyacyl-CoA dehydrogenase / enoyl-CoA hydratase / 3-hydroxybutyryl-CoA epimerase / enoyl-CoA isomerase: fadB.
11) (S)-3-Hydroxydodecanoyl-CoA <=> 3-Oxododecanoyl-CoA. (S)-3-Hydroxydodecanoyl-CoA + NAD+ <=> 3-Oxododecanoyl-CoA + NADH + H+ (R04741, EC 1.1.1.35). Catalysed by 3-hydroxyacyl-CoA dehydrogenase / enoyl-CoA hydratase / 3-hydroxybutyryl-CoA epimerase: fadJ; 3-hydroxyacyl-CoA dehydrogenase / enoyl-CoA hydratase / 3-hydroxybutyryl-CoA epimerase / enoyl-CoA isomerase: fadB.
12) 3-Oxododecanoyl-CoA <=> Decanoyl-CoA + Acetyl-CoA. Decanoyl-CoA + Acetyl-CoA <=> CoA + 3-Oxododecanoyl-CoA (R04742, EC 2.3.1.16). Catalysed by acetyl-CoA acyltransferase: fadI, fadA.
13) Decanoyl-CoA => trans-Dec-2-enoyl-CoA. Decanoyl-CoA + FAD <=> trans-Dec-2-enoyl-CoA + FADH2 (R04754, EC 1.3.8.7, 1.3.99.-). Catalysed by acyl-CoA dehydrogenase: STU288_10115; acyl-CoA dehydrogenase: fadE.
14) trans-Dec-2-enoyl-CoA <=> (S)-Hydroxydecanoyl-CoA. (S)-Hydroxydecanoyl-CoA <=> trans-Dec-2-enoyl-CoA + H2O (R04744, EC 4.2.1.17). Catalysed by 3-hydroxyacyl-CoA dehydrogenase / enoyl-CoA hydratase / 3-hydroxybutyryl-CoA epimerase: fadJ; 3-hydroxyacyl-CoA dehydrogenase / enoyl-CoA hydratase / 3-hydroxybutyryl-CoA epimerase / enoyl-CoA isomerase: fadB.
15) (S)-Hydroxydecanoyl-CoA <=> 3-Oxodecanoyl-CoA. Reaction R04743.
16) 3-Oxodecanoyl-CoA <=> Octanoyl-CoA + Acetyl-CoA. Octanoyl-CoA + Acetyl-CoA <=> CoA + 3-Oxodecanoyl-CoA (R03778, EC 2.3.1.16). Catalysed by acetyl-CoA acyltransferase: fadI, fadA.
17) Octanoyl-CoA => trans-Oct-2-enoyl-CoA. Octanoyl-CoA + FAD <=> trans-Oct-2-enoyl-CoA + FADH2 (R03777, EC 1.3.8.7, 1.3.99.-). Catalysed by acyl-CoA dehydrogenase: STU288_10115; acyl-CoA dehydrogenase: fadE.
18) trans-Oct-2-enoyl-CoA <=> (S)-3-Hydroxyoctanoyl-CoA. (S)-3-Hydroxyoctanoyl-CoA <=> trans-Oct-2-enoyl-CoA + H2O (R04746, EC 4.2.1.17). Catalysed by 3-hydroxyacyl-CoA dehydrogenase / enoyl-CoA hydratase / 3-hydroxybutyryl-CoA epimerase: fadJ; 3-hydroxyacyl-CoA dehydrogenase / enoyl-CoA hydratase / 3-hydroxybutyryl-CoA epimerase / enoyl-CoA isomerase: fadB.
19) (S)-3-Hydroxyoctanoyl-CoA <=> 3-Oxooctanoyl-CoA. (S)-3-Hydroxyoctanoyl-CoA + NAD+ <=> 3-Oxooctanoyl-CoA + NADH + H+ (R04745, EC 1.1.1.35). Catalysed by 3-hydroxyacyl-CoA dehydrogenase / enoyl-CoA hydratase / 3-hydroxybutyryl-CoA epimerase: fadJ; 3-hydroxyacyl-CoA dehydrogenase / enoyl-CoA hydratase / 3-hydroxybutyryl-CoA epimerase / enoyl-CoA isomerase: fadB.
20) 3-Oxooctanoyl-CoA <=> Hexanoyl-CoA + Acetyl-CoA. Hexanoyl-CoA + Acetyl-CoA <=> CoA + 3-Oxooctanoyl-CoA (R04747, EC 2.3.1.16). Catalysed by acetyl-CoA acyltransferase: fadI, fadA.
21) Hexanoyl-CoA => trans-Hex-2-enoyl-CoA. Hexanoyl-CoA + FAD <=> trans-Hex-2-enoyl-CoA + FADH2 (R04751, EC 1.3.8.7, 1.3.99.-). Catalysed by acyl-CoA dehydrogenase: STU288_10115; acyl-CoA dehydrogenase: fadE.
22) trans-Hex-2-enoyl-CoA <=> (S)-Hydroxyhexanoyl-CoA. (S)-Hydroxyhexanoyl-CoA <=> trans-Hex-2-enoyl-CoA + H2O (R04749, EC 4.2.1.17). Catalysed by 3-hydroxyacyl-CoA dehydrogenase / enoyl-CoA hydratase / 3-hydroxybutyryl-CoA epimerase: fadJ; 3-hydroxyacyl-CoA dehydrogenase / enoyl-CoA hydratase / 3-hydroxybutyryl-CoA epimerase / enoyl-CoA isomerase: fadB.
23) (S)-Hydroxyhexanoyl-CoA <=> 3-Oxohexanoyl-CoA. (S)-Hydroxyhexanoyl-CoA + NAD+ <=> 3-Oxohexanoyl-CoA + NADH + H+ (R04748, EC 1.1.1.35). Catalysed by 3-hydroxyacyl-CoA dehydrogenase / enoyl-CoA hydratase / 3-hydroxybutyryl-CoA epimerase: fadJ; 3-hydroxyacyl-CoA dehydrogenase / enoyl-CoA hydratase / 3-hydroxybutyryl-CoA epimerase / enoyl-CoA isomerase: fadB.
24) 3-Oxohexanoyl-CoA <=> Butanoyl-CoA + Acetyl-CoA. Acetyl-CoA + Butanoyl-CoA <=> CoA + 3-Oxohexanoyl-CoA (R01177, EC 2.3.1.16, 2.3.1.9). Catalysed by acetyl-CoA C-acetyltransferase: STU288_15260; acetyl-CoA acyltransferase: fadI, fadA.
25) Butanoyl-CoA <=> Crotonoyl-CoA. Butanoyl-CoA + FAD <=> FADH2 + Crotonoyl-CoA (R01175, EC 1.3.8.7, 1.3.99.-). Catalysed by acyl-CoA dehydrogenase: STU288_10115; acyl-CoA dehydrogenase: fadE.
26) Crotonoyl-CoA <=> (S)-3-Hydroxybutanoyl-CoA. (S)-3-Hydroxybutanoyl-CoA <=> Crotonoyl-CoA + H2O (R03026, EC 4.2.1.17). Catalysed by 3-hydroxyacyl-CoA dehydrogenase / enoyl-CoA hydratase / 3-hydroxybutyryl-CoA epimerase: fadJ; 3-hydroxyacyl-CoA dehydrogenase / enoyl-CoA hydratase / 3-hydroxybutyryl-CoA epimerase / enoyl-CoA isomerase: fadB.
27) (S)-3-Hydroxybutanoyl-CoA <=> Acetoacetyl-CoA. (S)-3-Hydroxybutanoyl-CoA + NAD+ <=> Acetoacetyl-CoA + NADH + H+ (R01975, EC 1.1.1.35). Catalysed by 3-hydroxyacyl-CoA dehydrogenase / enoyl-CoA hydratase / 3-hydroxybutyryl-CoA epimerase: fadJ; 3-hydroxyacyl-CoA dehydrogenase / enoyl-CoA hydratase / 3-hydroxybutyryl-CoA epimerase / enoyl-CoA isomerase: fadB.
28) Acetoacetyl-CoA <=> Acetyl-CoA. 2 Acetyl-CoA <=> CoA + Acetoacetyl-CoA (R00238, EC 2.3.1.16, 2.3.1.9). Catalysed by acetyl-CoA C-acetyltransferase: STU288_15260; acetyl-CoA acyltransferase: fadI, fadA.

[Fatty acid biosynthesis, initiation (module M00082, complete in this genome)]
1) Acetyl-CoA => Malonyl-CoA. ATP + Acetyl-CoA + HCO3- <=> ADP + Orthophosphate + Malonyl-CoA (R00742, EC 6.4.1.2). Catalysed by acetyl-CoA carboxylase, biotin carboxylase subunit: STU288_17125; acetyl-CoA carboxylase carboxyl transferase subunit alpha: STU288_01170; acetyl-CoA carboxylase carboxyl transferase subunit beta: STU288_08215; acetyl-CoA carboxylase biotin carboxyl carrier protein: STU288_17120.
2) Malonyl-CoA => Malonyl-[acyl-carrier protein]. Malonyl-CoA + Acyl-carrier protein <=> CoA + Malonyl-[acyl-carrier protein] (R01626, EC 2.3.1.39). Catalysed by [acyl-carrier-protein] S-malonyltransferase: STU288_02300.
3) From the substrate of step 1: Acetyl-CoA => Acetyl-[acyl-carrier protein]. Reaction R01624.
4) Acetyl-[acyl-carrier protein] + Malonyl-[acyl-carrier protein] => Acetoacetyl-[acp]. Reaction R04355 (STU288_08275, STU288_02315), as in step 1 of module M00083.
Alternative to steps 3-4: Acetyl-CoA + Malonyl-[acyl-carrier protein] => Acetoacetyl-[acp]. Acetyl-CoA + Malonyl-[acyl-carrier protein] <=> Acetoacetyl-[acp] + CoA + CO2 (R10707, EC 2.3.1.180). Catalysed by 3-oxoacyl-[acyl-carrier-protein] synthase III: STU288_02295.

[Further reactions]
Hexadecanoic acid => Palmitoyl-CoA. ATP + Hexadecanoic acid + CoA <=> AMP + Palmitoyl-CoA + Diphosphate (R01280, EC 6.2.1.3). Catalysed by long-chain-fatty-acid---CoA ligase: STU288_05455.
Hexadecanoyl-[acp] => 3-Oxostearoyl-[acp]. Hexadecanoyl-[acp] + Malonyl-[acyl-carrier protein] <=> 3-Oxostearoyl-[acp] + Acyl-carrier protein + CO2 (R07762, EC 2.3.1.179, 2.3.1.41). Catalysed by 3-oxoacyl-[acyl-carrier-protein] synthase I: STU288_08275; 3-oxoacyl-[acyl-carrier-protein] synthase II: STU288_02315.
3-Oxostearoyl-[acp] => (3R)-3-Hydroxyoctadecanoyl-[acyl-carrier protein]. 3-Oxostearoyl-[acp] + NADPH + H+ <=> (3R)-3-Hydroxyoctadecanoyl-[acyl-carrier protein] + NADP+ (R07763, EC 1.1.1.100). Catalysed by 3-oxoacyl-[acyl-carrier protein] reductase: fabG.
(3R)-3-Hydroxyoctadecanoyl-[acyl-carrier protein] => (2E)-Octadecenoyl-[acp]. (3R)-3-Hydroxyoctadecanoyl-[acyl-carrier protein] <=> (2E)-Octadecenoyl-[acp] + H2O (R07764, EC 2.3.1.-, 4.2.1.-). Catalysed by 3-hydroxyacyl-[acyl-carrier-protein] dehydratase: fabZ.
(2E)-Octadecenoyl-[acp] => Octadecanoyl-[acyl-carrier protein]. (2E)-Octadecenoyl-[acp] + NADH + H+ <=> Octadecanoyl-[acyl-carrier protein] + NAD+ (R07765, EC 1.3.1.9). Catalysed by enoyl-[acyl-carrier protein] reductase I: STU288_04870.

[Modules complete in this genome]
beta-Oxidation, acyl-CoA synthesis (M00086)
Fatty acid biosynthesis, initiation (M00082)
Fatty acid biosynthesis, elongation (M00083)
beta-Oxidation (M00087)
